Generated by homology with MetaCyc database (JunGeng/Microbiota-D3): reductive acetyl coenzyme A pathway I (homoacetogenic bacteria)
Organism: Veillonella sp. oral taxon 158 str. F0412
4 reactions and 4 genes.

1. formate--tetrahydrofolate ligase;formate:tetrahydrofolate ligase;formyltetrahydrofolate synthetase;formate:tetrahydropteroylpolyglutamate ligase;formate-tetrahydrofolate ligase (FORMATETHFLIG-RXN), EC 6.3.4.3
   ATP + formate + H4PteGlun <-> ADP + FORMYL-THF-GLU-N + phosphate  (system)
   Genes: WP_009351065.1
   Rhea 20224; KEGG R00943

2. methenyl tetrahydrofolate cyclohydrolase;methenyltetrahydrofolate cyclohydrolase;5,10-methenyltetrahydrofolate 5-hydrolase (decyclizing);5,10-methenyl-tetrahydropteroyl-[gamma-Glu] 5-hydrolase (decyclizing) (METHENYLTHFCYCLOHYDRO-RXN), EC 3.5.4.9
   5-10-METHENYL-THF-GLU-N + H2O <-> FORMYL-THF-GLU-N + H+  (system)
   Genes: WP_009350992.1 or WP_009351158.1
   Rhea 23703; KEGG R01655

3. 5,10-methylenetetrahydrofolate reductase;methylene tetrahydrofolate reductase (1.5.1.20-RXN), EC 1.5.1.20
   (-)CH2H4folate + NADH + H+ -> 5-METHYL-THF-GLU-N + NAD+  (system)
   Genes: WP_009351545.1
   KEGG R07168

4. NADP-dependent methylene tetrahydrofolate dehydrogenase;NADP+-dependent methylenetetrahydrofolate dehydrogenase;NADP-dependent methylenetetrahydrofolate dehydrogenase;5,10-methylenetetrahydrofolate:NADP+ oxidoreductase (METHYLENETHFDEHYDROG-NADP-RXN), EC 1.5.1.5
   (-)CH2H4folate + NADP+ <-> 5-10-METHENYL-THF-GLU-N + NADPH  (system)
   Genes: WP_009350992.1
   Rhea 22815; KEGG R01220

Genes: WP_009351065.1, WP_009351545.1, WP_009350992.1, WP_009351158.1